Reactions with no subsystem in Bacteroides graminisolvens DSM 19988
Subsystem of AGORA 1.03 Bacteroides graminisolvens DSM 19988, a genome-scale metabolic model of Bacteroides graminisolvens DSM 19988. It holds 11 reactions and 24 genes.

- ADP [cytosol] + 4 proton [extracellular space] + hydrogenphosphate [cytosol] → ATP [cytosol] + Water [cytosol] + 3 proton [cytosol]. ATP synthase (four protons for one ATP), encoded by g.207058.CDS.1891 and unknown gene and g.207058.CDS.1775 and g.207058.CDS.1810 and g.207058.CDS.1636 and g.207058.CDS.1294 and g.207058.CDS.1171 and g.207058.CDS.1947 and g.207058.CDS.1592.
- 2 proton [cytosol] + 0.5 O2 [cytosol] + Ubiquinol-8 [cytosol] → Water [cytosol] + 2 proton [extracellular space] + Ubiquinone-8 [cytosol]. cytochrome oxidase bd (ubiquinol-8: 2 protons), encoded by (g.207058.CDS.1027 and g.207058.CDS.1127) or (unknown gene and g.207058.CDS.971 and unknown genes.
- Reduced ferredoxin → Oxidized ferredoxin + Hydrogen in the cytosol. hydrogen:ferredoxin oxidoreductase, no gene assigned.
- Hydrogen [cytosol] + 2 proton [cytosol] + Ubiquinone-8 [cytosol] → 2 proton [extracellular space] + Ubiquinol-8 [cytosol]. hydrogenase (ubiquinone-8: 2 protons), encoded by unknown genes and g.207058.CDS.1127 and unknown genes.
- proton + Nicotinamide adenine dinucleotide - reduced + Ubiquinone-8 → Nicotinamide adenine dinucleotide + Ubiquinol-8 in the cytosol. NADH dehydrogenase (ubiquinone-8 ), encoded by g.207058.CDS.317 or g.207058.CDS.969.
- 4.5 proton [cytosol] + Nicotinamide adenine dinucleotide - reduced [cytosol] + Ubiquinone-8 [cytosol] → 3.5 proton [extracellular space] + Nicotinamide adenine dinucleotide [cytosol] + Ubiquinol-8 [cytosol]. NADH dehydrogenase (ubiquinone-8 & 3.5 protons) (EC 1.6.5.3), encoded by g.207058.CDS.836 and g.207058.CDS.71 and g.207058.CDS.817 and g.207058.CDS.343 and g.207058.CDS.569 and g.207058.CDS.192 and g.207058.CDS.816 and unknown genes and g.207058.CDS.151 and g.207058.CDS.68 and g.207058.CDS.231 and g.207058.CDS.68.
- 2-Demethylmenaquinone 8 + proton + Nicotinamide adenine dinucleotide - reduced → 2-Demethylmenaquinol 8 + Nicotinamide adenine dinucleotide in the cytosol. NADH dehydrogenase (demethylmenaquinone-8 & 0 protons), encoded by g.207058.CDS.969 or g.207058.CDS.317.
- 6 Ferricytochrome c + 2 Water + Ammonium ⇌ 6 Ferrocytochrome C + 8 proton + Nitrite in the cytosol. Cytochrome c nitrite reductase, encoded by g.207058.CDS.145.
- 2 proton [cytosol] + Menaquinol 8 [cytosol] + 0.5 O2 [cytosol] → Water [cytosol] + 2 proton [extracellular space] + Menaquinone 8 [cytosol]. cytochrome oxidase bd (menaquinol-8: 2 protons), encoded by g.207058.CDS.1127 or g.207058.CDS.1027 or g.207058.CDS.971.
- proton + Menaquinone 8 + Nicotinamide adenine dinucleotide - reduced → Menaquinol 8 + Nicotinamide adenine dinucleotide in the cytosol. NADH dehydrogenase (menaquinone-8 & 0 protons), encoded by g.207058.CDS.969 or g.207058.CDS.317.
- 0.0030965 10-Formyltetrahydrofolate + 0.0030965 2-Demethylmenaquinone 8 + 0.0030965 5-Methyltetrahydrofolate + 0.0030965 acyl carrier protein + 0.025011 Peptidoglycan polymer (n subunits) + 0.0030965 Adenosylcobalamin + 0.42793 L-alanine + 0.0030965 S-Adenosyl-L-methionine + 0.2467 L-argininium(1+) + 0.20083 L-asparagine + 0.20083 L-aspartate(1-) + 40.1102 ATP + 0.0030965 calcium(2+) + 0.0030965 Chloride + 0.010648 cardiolipin (tetraoctadecanoyl, n-C18:0) + 0.010648 cardiolipin (14-methyl-hexadecanoyl, anteiso-C17) + 0.010648 cardiolipin (15-methyl-hexadecanoyl, iso-C17) + 0.0030965 Coenzyme A + 0.0030965 Co2+ + 0.025011 core oligosaccharide lipid A + 0.084104 CTP + 0.0030965 Cu2+ + 0.076146 L-cysteine + 0.018749 dATP + 0.013295 dCTP + 0.013295 dGTP + DNA replication + 0.018749 dTTP + 0.0030965 Flavin adenine dinucleotide oxidized + 0.0030965 Fe2+ + 0.0030965 Fe3+ + 0.21909 L-glutamine + 0.21909 L-glutamate(1-) + 0.50987 Glycine + 0.0030965 Reduced glutathione + 0.13541 GTP + 35.5403 Water + 0.079264 L-histidine + 0.2418 L-isoleucine + 0.0030965 potassium + 0.37539 L-leucine + 0.28544 L-lysinium(1+) + 0.1278 L-methionine + 0.0030965 magnesium + 0.0030965 Mn2+ + 0.0030965 Menaquinone 8 + 0.0030965 Nicotinamide adenine dinucleotide + 0.0030965 Nicotinamide adenine dinucleotide phosphate + 0.010648 phosphatidylethanolamine (dioctadecanoyl, n-C18:0) + 0.010648 Phosphatidylethanolamine (14-methyl-hexadecanoyl, anteiso-C17) + 0.010648 Phosphatidylethanolamine (15-methyl-hexadecanoyl, iso-C17) + 0.010648 Phosphatidylglycerol (dioctadecanoyl, n-C18:0) + 0.010648 Phosphatidylglycerol (14-methyl-hexadecanoyl, anteiso-C17) + 0.010648 Phosphatidylglycerol (15-methyl-hexadecanoyl, iso-C17) + 0.15452 L-phenylalanine + 0.0030965 Protoheme + 0.18435 L-proline + Protein biosynthesis + 0.0030965 Putrescine + 0.0030965 Pyridoxal 5-phosphate + 0.0030965 Ubiquinone-8 + 0.0030965 Riboflavin + RNA transcription + 0.17946 L-serine + 0.0030965 Siroheme + 0.0030965 sulfate + 0.0030965 Spermidine + 0.0030965 5,6,7,8-Tetrahydrofolate + 0.0030965 Thiamine diphosphate + 0.21107 L-threonine + 0.047202 L-tryptophan + 0.12068 L-tyrosine + 0.025011 Undecaprenyl diphosphate + 0.090832 UTP + 0.35223 L-valine + 0.0030965 Zinc → 0.025011 Peptidoglycan polymer (n-1 subunits) + 40 ADP + 0.0030965 apoprotein + Produced biomass + 0.0030965 Cobinamide + 0.0030965 5,6-Dimethylbenzimidazole + 40 proton + 39.9969 hydrogenphosphate + 0.48461 Diphosphate in the cytosol. biomass280, no gene assigned.